Cardiolipin Biosynthesis CL(14:1(11Z)/14:1(9Z)/16:0/26:0) (PW009583)

Organism: Saccharomyces cerevisiae S288C
Source: YMDB

Proteins:
Probable 1-acyl-sn-glycerol-3-phosphate acyltransferase (SLC1, YDL052C, P33333); Glycerol-3-phosphate O-acyltransferase 1 (GPT1, YBL011W, P32784); Glycerol-3-phosphate O-acyltransferase 2 (GPT2, YKR067W, P36148); Lysophospholipid acyltransferase (ALE1, YOR175C, Q08548); CDP-diacylglycerol--glycerol-3-phosphate 3-phosphatidyltransferase (PGS1, YCL004W, P25578); Phosphatidate cytidylyltransferase (CDS1, YBR029C, P38221); Cardiolipin synthase (CRD1, YDL142C, Q07560); Lipase 5 (TGL5, YOR081C, Q12043); Lipase 4 (TGL4, YKR089C, P36165); Phosphatidylglycerophosphatase GEP4, mitochondrial (GEP4, YHR100C, P38812); Taz1p (N1NWI7); Cld1p (N1P9W4); Mitochondrial distribution and morphology protein 35 (MDM35, YKL053C-A, O60200); Mitochondrial distribution and morphology protein 10 (MDM10, YAL010C, P18409); Maintenance of mitochondrial morphology protein 1 (MMM1, YLL006W, P41800); Mitochondrial distribution and morphology protein 34 (MDM34, YGL219C, P53083); Phosphatidate cytidylyltransferase, mitochondrial (TAM41, YGR046W, P53230); Protein UPS1, mitochondrial (UPS1, YLR193C, Q05776); Lysophosphatidic acid:oleoyl-CoA acyltransferase 1 (LOA1, YPR139C, Q06508); Mitochondrial distribution and morphology protein 12 (MDM12, YOL009C, Q92328)

Metabolites:
Coenzyme A; Glycerol 3-phosphate; Pyrophosphate; LPA(16:0/0:0); Cytidine triphosphate; Palmityl-CoA; Dihydroxyacetone phosphate; Cytidine monophosphate; NADPH; NADP; hexadec-2-enoyl-CoA; palmitoyl-CoA; hydron; water; phosphate; PA(16:0/16:1(9Z)); CL(14:1(11Z)/14:1(9Z)/16:0/26:0); 1-MLCL(0:0/16:0/16:0/16:0); 2-MLCL(16:0/16:0/16:0/0:0); CDP-DG(14:1(11Z)/14:1(9Z)); CDP-DG(16:0/26:0); PA(14:1(11Z)/14:1(9Z)); PGP(16:0/16:0); PG(16:0/16:0); Glycerone phosphate

Reactions of these enzymes among the pathway's metabolites:
1. PA(14:1(11Z)/14:1(9Z)) + Hydrogen Ion + Cytidine triphosphate => Pyrophosphate + CDP-DG(14:1(11Z)/14:1(9Z)); enzyme: Phosphatidate cytidylyltransferase (CDS1), Phosphatidate cytidylyltransferase, mitochondrial (TAM41)
2. CDP-DG(14:1(11Z)/14:1(9Z)) + Glycerol 3-phosphate => PGP(16:0/16:0) + Hydrogen Ion + Cytidine monophosphate; enzyme: CDP-diacylglycerol--glycerol-3-phosphate 3-phosphatidyltransferase (PGS1)
3. PGP(16:0/16:0) + water => phosphate + PG(16:0/16:0); enzyme: Phosphatidylglycerophosphatase GEP4, mitochondrial (GEP4)
4. PG(16:0/16:0) + CDP-DG(16:0/26:0) => Cytidine monophosphate + Hydrogen Ion + CL(14:1(11Z)/14:1(9Z)/16:0/26:0); enzyme: Cardiolipin synthase (CRD1)
5. CL(14:1(11Z)/14:1(9Z)/16:0/26:0) => 1-MLCL(0:0/16:0/16:0/16:0); enzyme: Cld1p (N1P9W4)
6. 2-MLCL(16:0/16:0/16:0/0:0) => CL(14:1(11Z)/14:1(9Z)/16:0/26:0); enzyme: Taz1p (N1NWI7)